272944.4 (emmamglass/ProbioticsAndWomensHealth): Porphyrin and chlorophyll metabolism
Organism: Rickettsia conorii str. Malish 7
16 reactions and 16 genes.
The model file names no subsystems; reactions are grouped by the subsystem or pathway that their identifiers have in BiGG, VMH, KEGG or MetaCyc, so a group may be only a fragment of its pathway.
The model names genes by KEGG entries, such as magq:MGMAQ_2172. These are probably homologs, not this organism's own genes.

1. Ferroxidase, Iron Ii:Oxygen Oxidoreductase, EC 1.16.3.1
   4 Fe2+ + O2 + 4 H+ <=> 4 fe3 + 2 H2O  (cytosol)
   Genes: magq:MGMAQ_2172

2. FCLT, EC 4.99.1.1
   Protoporphyrin + Fe2+ <=> Heme + 2 H+  (cytosol)
   Genes: rco:RC1373

3. Heme O Biosynthesis, EC 2.5.1.-
   Heme + Farnesyldiphosphate + H2O <=> hemeO + PPi + H+  (cytosol)
   Genes: rco:RC0469

4. (S)-4-Amino-5-oxopentanoate 4,5-aminomutase, EC 5.4.3.8
   L-Glutamate1-semialdehyde <=> 5-Aminolevulinate  (cytosol)
   Genes: ncn:BZZ01_15460

5. 5-Aminolevulinate hydro-lyase(adding 5-aminolevulinate and, EC 4.2.1.24
   2 5-Aminolevulinate => Porphobilinogen + 2 H2O + H+  (cytosol)
   Genes: rco:RC0798

6. (4-[2-carboxyethyl]-3-[carboxymethyl]pyrrol-2-yl)methyltransferase (hydrolysing), EC 2.5.1.61, 4.3.1.8
   H2O + 4 Porphobilinogen => 4 NH3 + Hydroxymethylbilane  (cytosol)
   Genes: rco:RC0706

7. Hydroxymethylbilane hydro-lyase(cyclizing), EC 4.2.1.75
   Hydroxymethylbilane <=> UroporphyrinogenIII + H2O  (cytosol)
   Genes: echv:ECHSTV_0631 or cbj:H04402_00992

8. Uroporphyrinogen Methyltransferase, EC 2.1.1.107
   2 S-Adenosyl-L-methionine + UroporphyrinogenIII <=> Precorrin 2 + 2 S-Adenosyl-homocysteine + H+  (cytosol)
   Genes: cbj:H04402_00992

9. Precorrin 5 <=> Precorrin 6X, EC 2.1.1.152
   Precorrin 5 + H2O + S-Adenosyl-L-methionine <=> Precorrin 6A + S-Adenosyl-homocysteine + Acetate + 2 H+  (cytosol)
   Genes: mbry:B1812_16085

10. Uroporphyrinogen Iii Decarboxylase, EC 4.1.1.37
   4 H+ + UroporphyrinogenIII => 4 CO2 + CoproporphyrinogenIII  (cytosol)
   Genes: rco:RC1374

11. Coproporphyrinogen Iii Oxidase, EC 1.3.3.3
   CoproporphyrinogenIII + O2 + 2 H+ => ProtoporphyrinogenIX + 2 H2O + 2 CO2  (cytosol)
   Genes: rco:RC1369

12. Coproporphyrinogen-Iii:S-Adenosyl-L-Methionine Oxidoreductase(Decarboxylating), EC 1.3.98.3, 1.3.99.22
   2 S-Adenosyl-L-methionine + CoproporphyrinogenIII <=> 2 CO2 + 2 L-Methionine + ProtoporphyrinogenIX + 2 5'-Deoxyadenosine  (cytosol)
   Genes: aoe:Clos_1230

13. CobT, EC 2.4.2.21
   Nicotinate ribonucleotide + Dimethylbenzimidazole <=> Niacin + H+ + alpha-Ribazole 5'-phosphate  (cytosol)
   Genes: bpsa:BBU_1201 or haxi:HAALTHF_42550n

14. alpha-ribazole 5-phosphate phosphatase, EC 3.1.3.73
   alpha-Ribazole 5'-phosphate + H2O => alpha-Ribazole + Phosphate  (cytosol)
   Genes: kre:GWK63_00375

15. RXN-10642, EC 4.1.1.37
   UroporphyrinogenI + 4 H+ => CoproporphyrinogenI + 4 CO2  (cytosol)
   Genes: rco:RC1374

16. Anaerobic Cobalt Chelatase, EC 4.99.1.3
   Co2+ + Sirohydrochlorin <=> Cobalt-precorrin 2 + 2 H+  (cytosol)
   Genes: kal:KALB_1452

Genes: rco:RC0469, magq:MGMAQ_2172, echv:ECHSTV_0631, cbj:H04402_00992, rco:RC1373, rco:RC0798, kre:GWK63_00375, ncn:BZZ01_15460, rco:RC1369, rco:RC0706, bpsa:BBU_1201, haxi:HAALTHF_42550n, rco:RC1374, kal:KALB_1452, aoe:Clos_1230, mbry:B1812_16085